One subsystem of Clostridium_tyrobutyricum_UC7086_SEED_model (marcelo-nd/bacarena_DF), a genome-scale metabolic model of Clostridium tyrobutyricum UC7086: 9 reactions and 13 genes.
The model file names no subsystems; reactions are grouped by the subsystem or pathway that their identifiers have in BiGG, VMH, KEGG or MetaCyc, so a group may be only a fragment of its pathway.

1. (3R)-3-Hydroxybutanoyl-CoA hydro-lyase, EC 4.2.1.55
   (R)-3-Hydroxybutanoyl-CoA <-> H2O + Crotonyl-CoA  (cytosol_0)
   Genes: fig|1212547.3.peg.703 or fig|1212547.3.peg.1534 or fig|1212547.3.peg.1430

2. N,N-Dimethylformamide amidohydrolase, EC 3.5.1.56
   H2O + DMF <-> Formate + (CH3)2NH  (cytosol_0)
   Genes: fig|1212547.3.peg.627

3. Glycerate NAD oxidoreductase, EC 1.1.1.60
   NAD + Glycerate <-> NADH + H+ + Tartronate semialdehyde  (cytosol_0)
   Genes: fig|1212547.3.peg.2231 or fig|1212547.3.peg.2231

4. Glycerate NADP oxidoreductase, EC 1.1.1.60
   NADP + Glycerate <-> NADPH + H+ + Tartronate semialdehyde  (cytosol_0)
   Genes: fig|1212547.3.peg.2231 or fig|1212547.3.peg.2231

5. R tartrate hydro lyase oxaloacetate forming, EC 4.2.1.32
   Tartrate -> H2O + Oxaloacetate  (cytosol_0)
   Genes: fig|1212547.3.peg.2642 or fig|1212547.3.peg.2641

6. Oxalate:CoA ligase (AMP-forming), EC 6.2.1.8
   ATP + CoA + Oxalate <-> PPi + AMP + Oxalyl-CoA  (cytosol_0)
   Genes: fig|1212547.3.peg.2395

7. glycine synthase, EC 1.4.4.2, 1.8.1.4, 2.1.2.10
   NAD + Glycine + Tetrahydrofolate <-> NADH + CO2 + NH3 + 5-10-Methylenetetrahydrofolate  (cytosol_0)
   Genes: fig|1212547.3.peg.914

8. 2-Phosphoglycolate phosphohydrolase, EC 3.1.3.18
   H2O + 2-Phosphoglycolate -> Phosphate + Glycolate  (cytosol_0)
   Genes: fig|1212547.3.peg.1952 or fig|1212547.3.peg.1930

9. Glycolate oxygen 2 oxidoreductase, EC 1.1.3.15
   O2 + Glycolate -> H2O2 + Glyoxalate  (cytosol_0)
   Genes: (fig|1212547.3.peg.1787 or fig|1212547.3.peg.1192) and unknown gene

Genes: fig|1212547.3.peg.703, fig|1212547.3.peg.1534, fig|1212547.3.peg.1430, fig|1212547.3.peg.627, fig|1212547.3.peg.2231, fig|1212547.3.peg.2642, fig|1212547.3.peg.2641, fig|1212547.3.peg.2395, fig|1212547.3.peg.914, fig|1212547.3.peg.1787, fig|1212547.3.peg.1192, fig|1212547.3.peg.1952, fig|1212547.3.peg.1930

Subsystem: Glyoxylate and dicarboxylate metabolism